inosine 5'-phosphate degradation in an organism or community that the file does not name
Subsystem of GCA_900106755.1 (dienerlab/2026_strain_course), a genome-scale metabolic model of an organism or community that the file does not name. It holds 28 reactions and 4 genes.

1. Adenosine 5'-monophosphate phosphohydrolase, EC 3.1.3.5
   H2O + AMP => Phosphate + Adenosine  (cytosol)
   Genes: FNNN01000001_1_183

2. Adenosine:phosphate alpha-D-ribosyltransferase, EC 2.4.2.1
   Phosphate + Adenosine <=> Adenine + Ribose 1-phosphate  (cytosol)
   Genes: FNNN01000014_1_108 or FNNN01000041_1_10

3. Deoxyadenosine:orthophosphate ribosyltransferase, EC 2.4.2.1
   Phosphate + Deoxyadenosine <=> Adenine + deoxyribose-1-phosphate  (cytosol)
   Genes: FNNN01000014_1_108 or FNNN01000041_1_10

4. Deoxyguanosine:orthophosphate ribosyltransferase, EC 2.4.2.1
   Phosphate + Deoxyguanosine <=> Guanine + deoxyribose-1-phosphate  (cytosol)
   Genes: FNNN01000014_1_108 or FNNN01000041_1_10

5. guanosine:phosphate alpha-D-ribosyltransferase, EC 2.4.2.1
   Phosphate + Guanosine <=> Ribose 1-phosphate + Guanine  (cytosol)
   Genes: FNNN01000014_1_108 or FNNN01000041_1_10

6. inosine:phosphate alpha-D-ribosyltransferase, EC 2.4.2.1
   Phosphate + Inosine <=> Ribose 1-phosphate + HYXN  (cytosol)
   Genes: FNNN01000014_1_108 or FNNN01000041_1_10

7. Deoxyinosine:orthophosphate ribosyltransferase, EC 2.4.2.1
   Phosphate + Deoxyinosine <=> HYXN + deoxyribose-1-phosphate  (cytosol)
   Genes: FNNN01000014_1_108 or FNNN01000041_1_10

8. deoxyuridine:orthophosphate 2-deoxy-D-ribosyltransferase, EC 2.4.2.1
   Phosphate + Deoxyuridine <=> Uracil + deoxyribose-1-phosphate  (cytosol)
   Genes: FNNN01000014_1_108 or FNNN01000041_1_10

9. purine-nucleoside:phosphate ribosyltransferase, EC 2.4.2.1
   Phosphate + Nebularine <=> Ribose 1-phosphate + Purine  (cytosol)
   Genes: FNNN01000014_1_108 or FNNN01000041_1_10

10. Cytidine-5'-monophosphate phosphohydrolase, EC 3.1.3.5
   H2O + CMP => Phosphate + Cytidine  (cytosol)
   Genes: FNNN01000001_1_183

11. Uridine 5'-monophosphate phosphohydrolase, EC 3.1.3.5
   H2O + UMP => Phosphate + Uridine  (cytosol)
   Genes: FNNN01000001_1_183

12. Inosine 5'-monophosphate phosphohydrolase, EC 3.1.3.5
   H2O + IMP => Phosphate + Inosine  (cytosol)
   Genes: FNNN01000001_1_183

13. IMP:NAD+ oxidoreductase, EC 1.1.1.205
   H2O + NAD + IMP <=> H+ + NADH + XMP  (cytosol)
   Genes: FNNN01000001_1_332

14. Xanthosine 5'-phosphate phosphohydrolase, EC 3.1.3.5
   H2O + XMP => Phosphate + Xanthosine  (cytosol)
   Genes: FNNN01000001_1_183

15. Xanthosine:orthophosphate ribosyltransferase, EC 2.4.2.1
   Phosphate + Xanthosine => Ribose 1-phosphate + XAN  (cytosol)
   Genes: FNNN01000014_1_108 or FNNN01000041_1_10

16. Guanosine 5'-monophosphate phosphohydrolase, EC 3.1.3.5
   H2O + GMP => Phosphate + Guanosine  (cytosol)
   Genes: FNNN01000001_1_183

17. Thymidylate 5'-phosphohydrolase, EC 3.1.3.5
   H2O + dTMP => Phosphate + Thymidine  (cytosol)
   Genes: FNNN01000001_1_183

18. 2'-Deoxycytidine 5'-monophosphate phosphohydrolase, EC 3.1.3.5
   H2O + dCMP => Phosphate + Deoxycytidine  (cytosol)
   Genes: FNNN01000001_1_183

19. 2'-Deoxyguanosine 5'-monophosphate phosphohydrolase, EC 3.1.3.5
   H2O + dGMP => Phosphate + Deoxyguanosine  (cytosol)
   Genes: FNNN01000001_1_183

20. 2'-Deoxyadenosine 5'-monophosphate phosphohydrolase, EC 3.1.3.5
   H2O + dAMP => Phosphate + Deoxyadenosine  (cytosol)
   Genes: FNNN01000001_1_183

21. 2'-Deoxyuridine 5'-monophosphate phosphohydrolase, EC 3.1.3.5
   H2O + dUMP => Phosphate + Deoxyuridine  (cytosol)
   Genes: FNNN01000001_1_183

22. Nicotinamide ribonucleotide phosphohydrolase, EC 3.1.3.5
   H2O + Nicotinamide ribonucleotide => Phosphate + N-Ribosylnicotinamide  (cytosol)
   Genes: FNNN01000001_1_183

23. N-Ribosylnicotinamide:orthophosphate ribosyltransferase, EC 2.4.2.1
   Phosphate + N-Ribosylnicotinamide => H+ + Ribose 1-phosphate + Nicotinamide  (cytosol)
   Genes: FNNN01000014_1_108 or FNNN01000041_1_10

24. Nicotinate D-ribonucleotide phosphohydrolase, EC 3.1.3.5
   H2O + Nicotinate ribonucleotide => Phosphate + Nicotinate D-ribonucleoside  (cytosol)
   Genes: FNNN01000001_1_183

25. Nicotinate D-ribonucleoside:orthophosphate ribosyltransferase, EC 2.4.2.1
   Phosphate + Nicotinate D-ribonucleoside => H+ + Ribose 1-phosphate + Niacin  (cytosol)
   Genes: FNNN01000014_1_108 or FNNN01000041_1_10

26. 5'-ribonucleotide phosphohydrolase, EC 3.1.3.5
   H2O + 5'-Ribonucleotide => H+ + Phosphate + Ribonucleoside  (cytosol)
   Genes: FNNN01000001_1_183

27. 5'-nucleotidase (dIMP), EC 3.1.3.5
   H2O + dIMP => Phosphate + Deoxyinosine  (cytosol)
   Genes: FNNN01000001_1_183

28. 6-thioinosine 5'-monophosphate:NAD+ oxidoreductase, EC 1.1.1.205
   H2O + NAD + 6-Thioinosine 5'-monophosphate <=> H+ + NADH + 6-Thioxanthine 5'-monophosphate  (cytosol)
   Genes: FNNN01000001_1_332

Genes: FNNN01000001_1_183, FNNN01000001_1_332, FNNN01000014_1_108, FNNN01000041_1_10